Butanoate metabolism in Secundilactobacillus paracollinoides
Subsystem of Lactobacillus paracollinoides strain TMW 1.1979 (Tjmoutinho/Lactobacillus), a genome-scale metabolic model of Secundilactobacillus paracollinoides. It holds 5 reactions and 4 genes.
The model file names no subsystems; reactions are grouped by the subsystem or pathway that their identifiers have in BiGG, VMH, KEGG or MetaCyc, so a group may be only a fragment of its pathway.

1. (R,R)-Butane-2,3-diol:NAD+ oxidoreductase (rxn02112_c), EC 1.1.1.4
   NAD + BDOH <=> NADH + H+ + ACTN  (cytosol)
   Genes: 240427_._19_._peg_._1707

2. (R)-Acetoin racemase (rxn02115_c), EC 5.1.2.4
   ACTN <=> (S)-Acetoin  (cytosol)
   Genes: 240427_._19_._peg_._2675

3. Acetoin:NAD+ oxidoreductase (rxn01685_c), EC 1.1.1.-, 1.1.1.304, 1.1.1.5
   NAD + ACTN <=> NADH + H+ + DTYL  (cytosol)
   Genes: 240427_._19_._peg_._1707

4. rxn02527 (rxn02527_c), EC 1.1.1.-
   NADH + H+ + Butanal <=> NAD + n-Butanol  (cytosol)
   Genes: 240427_._19_._peg_._699

5. Acetoacetate:CoA ligase (AMP-forming) (rxn00988_c), EC 6.2.1.16
   ATP + CoA + Acetoacetate => PPi + AMP + H+ + Acetoacetyl-CoA  (cytosol)
   Genes: 240427_._19_._peg_._1945